Citric acid cycle in Bacillus cereus ISP3191
Subsystem of AGORA2 Bacillus cereus ISP3191, a genome-scale metabolic model of Bacillus cereus ISP3191, version 2.01. It holds 22 reactions and 27 genes.

1. aconitase (half-reaction A, Citrate hydro-lyase), EC 4.2.1.3
   Citrate <=> cis-Aconitate + Water  (cytosol)
   Genes: (IGW_RS06745 or WP_000238573.1) and IGW_RS06745
   MetaNetX MNXR443

2. aconitase (half-reaction B, Isocitrate hydro-lyase), EC 4.2.1.3
   cis-Aconitate + Water <=> Isocitrate  (cytosol)
   Genes: IGW_RS06745 and (IGW_RS06745 or WP_000238573.1)
   MetaNetX MNXR30609

3. isocitrate dehydrogenase NAD irreversible
   Isocitrate + Nicotinamide adenine dinucleotide => 2-Oxoglutarate + Carbon dioxide + Nicotinamide adenine dinucleotide - reduced  (cytosol)

4. 2-oxoglutarate dehydrogenase, EC 1.2.4.2
   2-Oxoglutarate + proton + Thiamine diphosphate => 3-Carboxy-1-hydroxypropyl-ThPP + Carbon dioxide  (cytosol)
   Genes: 1053216.3.3596_11.peg or 1053216.3.3597_12.peg
   MetaNetX MNXR70375

5. 3-Carboxy-1-hydroxypropyl-ThPP:lipoamide, EC 1.2.4.2
   3-Carboxy-1-hydroxypropyl-ThPP + lipoamide <=> S-Succinyldihydrolipoamide + Thiamine diphosphate  (cytosol)
   Genes: 1053216.3.3596_11.peg or 1053216.3.3597_12.peg
   MetaNetX MNXR79613

6. Isocitrate Dehydrogenase (NADP), EC 1.1.1.42
   Isocitrate + Nicotinamide adenine dinucleotide phosphate => 2-Oxoglutarate + Carbon dioxide + Nicotinamide adenine dinucleotide phosphate - reduced  (cytosol)
   Genes: 1053216.3.298_7.peg

7. Isocitrate lyase, EC 4.1.3.1
   Isocitrate => glyoxylate + Succinate  (cytosol)
   Genes: 1053216.3.3724_41.peg
   MetaNetX MNXR31733

8. succinate dehydrogenase
   Flavin adenine dinucleotide oxidized + Succinate => Flavin adenine dinucleotide reduced + Fumarate  (cytosol)
   Genes: (WP_001053553.1 or IGW_RS01910) and (IGW_RS01915 or WP_000676737.1) and IGW_RS01920

9. fumarate reductase, EC 1.3.99.1
   Fumarate + Ubiquinol-8 => Ubiquinone-8 + Succinate  (cytosol)

10. succinate dehydrogenase (irreversible), EC 1.3.5.2
   Ubiquinone-8 + Succinate => Fumarate + Ubiquinol-8  (cytosol)
   Genes: 1053216.3.369_32.peg or 1053216.3.370_27.peg or 1053216.3.371_28.peg
   MetaNetX MNXR69008

11. Fumarase, EC 4.2.1.2
   Fumarate + Water <=> L-malate  (cytosol)
   Genes: 1053216.3.3133_36.peg or 1053216.3.4365_34.peg
   Rhea 12463; KEGG R01082; MetaNetX MNXR99705

12. (S)-Malate:FAD oxidoreductase, irreversible
   Flavin adenine dinucleotide oxidized + L-malate => Flavin adenine dinucleotide reduced + Oxaloacetate  (cytosol)
   Genes: IGW_RS09825 or WP_000069158.1

13. Malate Dehydrogenase, EC 1.1.1.299, 1.1.1.37
   L-malate + Nicotinamide adenine dinucleotide <=> proton + Nicotinamide adenine dinucleotide - reduced + Oxaloacetate  (cytosol)
   Genes: 1053216.3.299_38.peg
   Rhea 21435; KEGG R00342; MetaNetX MNXR101439

14. ITP oxaloacetate carboxy lyase adding ITP phosphoenolpyruvate forming, irreversible
   ITP(3-) + Oxaloacetate => Carbon dioxide + IDP(3-) + Phosphoenolpyruvate  (cytosol)
   Genes: WP_000911737.1 or IGW_RS05190

15. Oxaloacetate synthase, reversible, EC 2.3.3.1, 2.3.3.3, 4.1.3.7
   Citrate + Coenzyme A + proton <=> Acetyl-CoA + Water + Oxaloacetate  (cytosol)
   Genes: 1053216.3.297.peg
   MetaNetX MNXR1298

16. phosphoenolpyruvate carboxykinase, EC 4.1.1.49
   ATP + Oxaloacetate => ADP + Carbon dioxide + Phosphoenolpyruvate  (cytosol)
   Genes: IGW_RS00595

17. malic enzyme (NAD), EC 1.1.1.38
   L-malate + Nicotinamide adenine dinucleotide => Carbon dioxide + Nicotinamide adenine dinucleotide - reduced + Pyruvate  (cytosol)
   Genes: IGW_RS15490 or WP_002157291.1
   MetaNetX MNXR3470

18. succinate dehydrogenase (irreversible) (menaquinone8)
   Menaquinone 8 + Succinate => Fumarate + Menaquinol 8  (cytosol)
   Genes: 1053216.3.369_32.peg or 1053216.3.370_27.peg or 1053216.3.371_28.peg

19. succinyl-CoA synthetase (ADP-forming), EC 6.2.1.5
   ATP + Coenzyme A + Succinate <=> ADP + hydrogenphosphate + Succinyl-CoA  (cytosol)
   Genes: 1053216.3.1047_21.peg or 1053216.3.1048_20.peg
   MetaNetX MNXR4958

20. succinyl-CoA:enzyme N6-(dihydrolipoyl)lysine S-succinyltransferase, irreversible
   dihydrolipoamide + Succinyl-CoA => S-Succinyldihydrolipoamide + Coenzyme A  (cytosol)
   Genes: 1053216.3.3596_11.peg or 1053216.3.3597_12.peg

21. Citrate Lyase, EC 4.1.3.6
   Citrate => Acetate + Oxaloacetate  (cytosol)
   Rhea 10763; KEGG R00362; MetaNetX MNXR96731

22. succinate dehyrdogenase, EC 1.3.99.1
   Flavin adenine dinucleotide reduced + Ubiquinone-8 <=> Flavin adenine dinucleotide oxidized + Ubiquinol-8  (cytosol)
   Genes: ((WP_000676737.1 or IGW_RS01915) and IGW_RS01920) or (IGW_RS01910 or WP_001053553.1)
   MetaNetX MNXR84240